A KEGG organism pathway
Organism: Helicobacter pylori UM032 (Prokaryotes > Bacteria > Campylobacterota > Helicobacter)
Derived from the reference map by orthology, which does not show that the pathway is active here.

## Reactions
L-Leucine <=> 4-Methyl-2-oxopentanoate. L-Leucine + 2-Oxoglutarate <=> 4-Methyl-2-oxopentanoate + L-Glutamate (R01090, EC 2.6.1.42). Catalysed by branched-chain amino acid aminotransferase: K747_12680.
Acetyl-CoA <=> Acetoacetyl-CoA. 2 Acetyl-CoA <=> CoA + Acetoacetyl-CoA (R00238, EC 2.3.1.9). Catalysed by acetyl-CoA C-acetyltransferase: K747_07550.
(S)-3-Hydroxyisobutyrate <=> (S)-Methylmalonate semialdehyde. (S)-3-Hydroxyisobutyrate + NAD+ <=> (S)-Methylmalonate semialdehyde + NADH + H+ (R05066, EC 1.1.1.31). Catalysed by 3-hydroxyisobutyrate dehydrogenase: K747_07290.
Acetoacetate <=> Acetoacetyl-CoA. Succinyl-CoA + Acetoacetate <=> Succinate + Acetoacetyl-CoA (R00410, EC 2.8.3.5). Catalysed by 3-oxoacid CoA-transferase subunit A: K747_07555; 3-oxoacid CoA-transferase subunit B: K747_07560.
L-Valine <=> 3-Methyl-2-oxobutanoic acid. L-Valine + 2-Oxoglutarate <=> 3-Methyl-2-oxobutanoic acid + L-Glutamate (R01214, EC 2.6.1.42). Catalysed by branched-chain amino acid aminotransferase: K747_12680.
L-Isoleucine <=> (S)-3-Methyl-2-oxopentanoic acid. L-Isoleucine + 2-Oxoglutarate <=> (S)-3-Methyl-2-oxopentanoic acid + L-Glutamate (R02199, EC 2.6.1.42). Catalysed by branched-chain amino acid aminotransferase: K747_12680.

Name of this pathway: Valine, leucine and isoleucine degradation - Helicobacter pylori UM032
KEGG pathway hpyr00280
Class: Metabolism > Amino acid metabolism
